Methionine and cysteine metabolism in Streptococcus intermedius JTH08
Subsystem of AGORA2 Streptococcus intermedius JTH08, a genome-scale metabolic model of Streptococcus intermedius JTH08, version 2.01. It holds 19 reactions and 25 genes.

- 5 Methyltetrahydropteroyltri L glutamate + S-Adenosyl-L-homocysteine + proton <-> S-Adenosyl-L-methionine + Tetrahydropteroyltri L glutamate in the cytosol. Methyltransferase (EC 2.1.1.-), encoded by g.27005.CDS.632 or g.27005.CDS.909.
- S-Adenosyl-L-homocysteine + Water <-> Adenosine + L-homocysteine in the cytosol. Adenosylhomocysteinase (EC 3.3.1.1), encoded by g.27005.CDS.1045.
- L-homocysteine + L-serine -> L-cystathionine + Water in the cytosol. Cystathionine Beta-Synthase (EC 4.2.1.22), encoded by 591365.3.426_5.peg.
- L-cysteine + O-Succinyl-L-homoserine <-> L-cystathionine + proton + Succinate in the cytosol. O-succinylhomoserine lyase reversible (EC 4.2.99.9), encoded by 591365.3.peg.469 or 591365.3.peg.470.
- 5 Methyltetrahydropteroyltri L glutamate + L-homocysteine -> L-methionine + Tetrahydropteroyltri L glutamate in the cytosol. 5 methyltetrahydropteroyltriglutamate homocysteine S methyltransferase (EC 2.1.1.14), encoded by 591365.3.258_18.peg.
- ATP + Water + L-methionine -> S-Adenosyl-L-methionine + hydrogenphosphate + Diphosphate in the cytosol. Methionine Adenosyltransferase (EC 2.5.1.6), encoded by g.27005.CDS.1720.
- L-Methionine Sulfoxide + Reduced thioredoxin <-> Water + L-methionine + Oxidized thioredoxin in the cytosol. L-methionine-S-oxide reductase, reversible (EC 1.8.4.13, 1.8.4.14), encoded by g.27005.CDS.744 or g.27005.CDS.219.
- O-Acetyl-L-serine + Reduced thioredoxin + thiosulfate(2-) <-> Acetate + L-cysteine + proton + Sulfite + Oxidized thioredoxin in the cytosol. cysteine synthase (Thiosulfate) (EC 2.5.1.47), encoded by 591365.3.peg.426.
- L-cysteine + Water -> Hydrogen sulfide + Ammonium + Pyruvate in the cytosol. Cysteine Desulfhydrase (EC 4.4.1.1), encoded by g.27005.CDS.1632 or g.27005.CDS.1233.
- O-Acetyl-L-serine + Hydrogen sulfide -> Acetate + L-cysteine + proton in the cytosol. cysteine synthase (EC 2.5.1.47), encoded by 591365.3.426_5.peg.
- O-Acetyl-L-homoserine + L-cysteine -> Acetate + L-cystathionine + proton in the cytosol. O-Acetyl-L-homoserine succinate-lyase (adding cysteine) (EC 2.5.1.48), encoded by 591365.3.469.peg or 591365.3.470.peg.
- Hydrogen sulfide + O-Succinyl-L-homoserine -> proton + L-homocysteine + Succinate in the cytosol. O-succinylhomoserine lyase (H2S), irreversible (EC 4.2.99.9), encoded by 591365.3.peg.469 or 591365.3.peg.470.
- S-Adenosyl-L-homocysteine + Water <-> Adenine + S-Ribosyl-L-homocysteine in the cytosol. S-adenosylhomocysteine nucleosidase reversible (EC 3.2.2.9), encoded by g.27005.CDS.26 and g.27005.CDS.26.
- S-Ribosyl-L-homocysteine -> 4,5-dihydroxy-2,3-pentanedione + L-homocysteine in the cytosol. S-ribosylhomocysteine cleavage enzyme (EC 4.4.1.21), encoded by g.27005.CDS.854.
- L-homoserine + Succinyl-CoA -> Coenzyme A + O-Succinyl-L-homoserine in the cytosol. homoserine O-succinyltransferase (EC 2.3.1.46), encoded by 591365.3.1212.peg.
- Water + O-Succinyl-L-homoserine -> 2-Oxobutanoate + proton + Ammonium + Succinate in the cytosol. O-succinylhomoserine lyase (elimination), encoded by g.27005.CDS.506 or g.27005.CDS.504.
- 3-Mercaptolactate + Nicotinamide adenine dinucleotide <-> proton + 3-mercaptopyruvate + Nicotinamide adenine dinucleotide - reduced in the cytosol. 3-Mercaptolactate:NAD+ Oxidoreductase (EC 1.1.1.27), encoded by g.27005.CDS.960.
- Acetyl-CoA + L-serine -> O-Acetyl-L-serine + Coenzyme A in the cytosol. Serine acetyltransferase (EC 2.3.1.30), encoded by 591365.3.1529_1.peg or 591365.3.1672_3.peg.
- L-serine -> Ammonium + Pyruvate in the cytosol. L-Serine Ammonia-Lyase Ec:4.3.1.17, encoded by g.27005.CDS.1023 and g.27005.CDS.1363.

Genes: g.27005.CDS.632, g.27005.CDS.909, g.27005.CDS.1045, g.27005.CDS.26, g.27005.CDS.1632, g.27005.CDS.1233, 591365.3.426_5.peg, 591365.3.peg.426, 591365.3.1212.peg, g.27005.CDS.960, g.27005.CDS.1720, 591365.3.469.peg, 591365.3.470.peg, g.27005.CDS.744, g.27005.CDS.219, 591365.3.258_18.peg, g.27005.CDS.854, 591365.3.1529_1.peg, 591365.3.1672_3.peg, 591365.3.peg.469, 591365.3.peg.470, g.27005.CDS.506, g.27005.CDS.504, g.27005.CDS.1023, g.27005.CDS.1363